AGORA2 Helicobacter pylori 98 10: Cell wall biosynthesis
Organism: Helicobacter pylori 98 10
25 reactions and 25 genes.
Reactions are grouped by the subsystem they have in other AGORA2 strains.

reaction | equation | compartment | EC | gene rule | PMID
R07384 | CMP + 2 H+ + Plasmenylethanolamine <=> 1-Alkenyl-2-acylglycerol + CDP-ethanolamine(1-) | cytoplasm | - | HP9810_RS07560 or WP_000967145.1 | -
Ethanolamine ammonia-lyase | Ethanolamine => Acetaldehyde + Ammonium | cytoplasm | 4.3.1.7 | WP_000893859.1 or HP9810_RS08985 | -
glucosamine-1-phosphate N-acetyltransferase | Acetyl-CoA + D-Glucosamine 1-phosphate => N-Acetyl-D-glucosamine 1-phosphate + CoA + H+ | cytoplasm | 2.3.1.157 | 544405.3.461_5_4.peg | -
glutamine synthetase (uaaAgld) | ATP + Ammonium + Undecaprenyl-diphospho-N-acetylmuramoyl-(N-acetylglucosamine)-L-alanyl-D-glutamyl-L-lysyl-D-alanyl-D-alanine => ADP + H+ + phosphate + Undecaprenyl-diphospho-N-acetylmuramoyl-(N-acetylglucosamine)-L-alanyl-D-glutaminyl-L-lysyl-D-alanyl-D-alanine | cytoplasm | 6.3.1.2 | HP9810_RS07645 | -
Hexadecanoyl(palmitoyl)-glycerol-3-phosphate O-acyltransferase | Glycerol 3-phosphate + fa6coa,Iso-C16:0 CoA Isohexadecanoyl-CoA <=> 1-hexadecanoyl-sn-glycerol 3-phosphate + CoA | cytoplasm | - | WP_001860845.1 or (HP9810_RS05955 and HP9810_RS07265) | -
phosphoglucosamine mutase | D-Glucosamine 1-phosphate <=> D-Glucosamine 6-phosphate | cytoplasm | 5.4.2.10 | 544405.3.1387_3.peg or 544405.3.361_3.peg | -
Stearoyl-glycerol-3-phosphate O-acyltransferase | Glycerol 3-phosphate + Stearoyl-CoA (n-C18:0CoA) => 1-octadecanoyl-sn-glycerol 3-phosphate + CoA | cytoplasm | - | WP_001860845.1 or (HP9810_RS05955 and HP9810_RS07265) | -
Tetradecanoyl-CoA(myristoyl)-glycerol-3-phosphate O-acyltransferase | Glycerol 3-phosphate + Tetradecanoyl-CoA (n-C14:0CoA) <=> 1-tetradecanoyl-sn-glycerol 3-phosphate + CoA | cytoplasm | - | WP_001860845.1 or (HP9810_RS07265 and HP9810_RS05955) | -
DTDP-4-Dehydrorhamnose 3, 5-Epimerase | dTDP-4-dehydro-6-deoxy-alpha-D-glucose(2-) => dTDP-4-dehydro-6-deoxy-L-mannose(2-) | cytoplasm | 5.1.3.13 | - | -
UDP-N-acetylenolpyruvoylglucosamine reductase | H+ + NADPH + UDP-N-acetyl-3-O-(1-carboxyvinyl)-D-glucosamine => NADP+ + UDP-N-acetylmuramate | cytoplasm | 1.1.1.158 | WP_000894405.1 or HP9810_RS08550 | -
UDP-N-acetylmuramoyl-L-alanine synthetase | L-alanine + ATP + UDP-N-acetylmuramate => ADP + H+ + phosphate + UDP-N-acetylmuramoyl-L-alanine | cytoplasm | 6.3.2.8 | HP9810_RS08855 or WP_000897516.1 | -
UDP-N-acetylmuramoyl-L-alanyl-D-glutamate synthetase | ATP + D-Glutamate + UDP-N-acetylmuramoyl-L-alanine => ADP + H+ + phosphate + UDP-N-acetylmuramoyl-L-alanyl-D-glutamate | cytoplasm | 6.3.2.9 | HP9810_RS07565 or WP_000703520.1 | -
UDP-N-acetylmuramoyl-L-alanyl-D-glutamate:L-lysine ligase | ATP + L-lysine + UDP-N-acetylmuramoyl-L-alanyl-D-glutamate <=> ADP + H+ + phosphate + UDP-N-acetylmuramoyl-L-alanyl-alpha-D-glutamyl-L-lysine | cytoplasm | - | HP9810_RS04585 or WP_025444606.1 | -
UDP-N-acetylmuramoyl-L-alanyl-D-glutamyl-meso-2,6-diaminopimelate synthetase | meso-2,6-Diaminoheptanedioate + ATP + UDP-N-acetylmuramoyl-L-alanyl-D-glutamate => ADP + H+ + phosphate + UDP-N-acetylmuramoyl-L-alanyl-D-gamma-glutamyl-meso-2,6-diaminopimelate | cytoplasm | 6.3.2.13 | HP9810_RS05220 | -
UDP-N-acetylmuramoyl-L-alanyl-D-glutamyl-meso-2,6-diaminopimeloyl-D-alanyl-D-alanine synthetase | D-Alanyl-D-alanine + ATP + UDP-N-acetylmuramoyl-L-alanyl-D-gamma-glutamyl-meso-2,6-diaminopimelate => ADP + H+ + phosphate + UDP-N-acetylmuramoyl-L-alanyl-D-glutamyl-meso-2,6-diaminopimeloyl-D-alanyl-D-alanine | cytoplasm | 6.3.2.15 | - | -
phospho-N-acetylmuramoyl-pentapeptide-transferase (meso-2,6-diaminopimelate) | Undecaprenyl phosphate + UDP-N-acetylmuramoyl-L-alanyl-D-glutamyl-meso-2,6-diaminopimeloyl-D-alanyl-D-alanine => Undecaprenyl-diphospho-N-acetylmuramoyl-L-alanyl-D-glutamyl-meso-2,6-diaminopimeloyl-D-alanyl-D-alanine + UMP | cytoplasm | 2.7.8.13 | WP_000967145.1 or HP9810_RS07560 | -
UDP-N-acetylglucosamine-N-acetylmuramyl-(pentapeptide)pyrophosphoryl-undecaprenol N-acetylglucosamine transferase | UDP-N-acetyl-alpha-D-glucosamine(2-) + Undecaprenyl-diphospho-N-acetylmuramoyl-L-alanyl-D-glutamyl-meso-2,6-diaminopimeloyl-D-alanyl-D-alanine => H+ + Undecaprenyl-diphospho-N-acetylmuramoyl-(N-acetylglucosamine)-L-ala-D-glu-meso-2,6-diaminopimeloyl-D-ala-D-ala + UDP | cytoplasm | 2.4.1.227 | HP9810_RS06955 or WP_000666568.1 | -
glutamine synthetase (uaagmda) | ATP + Ammonium + Undecaprenyl-diphospho-N-acetylmuramoyl-(N-acetylglucosamine)-L-ala-D-glu-meso-2,6-diaminopimeloyl-D-ala-D-ala => ADP + H+ + phosphate + Undecaprenyl-diphospho-N-acetylmuramoyl-(N-acetylglucosamine)-L-alanyl-D-glutaminyl-meso-2,6-diaminopimeloyl-D-alanyl-D-alanine | cytoplasm | 6.3.1.2 | HP9810_RS07645 | -
Peptidoglycan subunit synthesis | Peptidoglycan polymer (n-1 subunits) + H+ + Undecaprenyl-diphospho-N-acetylmuramoyl-(N-acetylglucosamine)-L-ala-D-glu-meso-2,6-diaminopimeloyl-D-ala-D-ala => Peptidoglycan polymer (n subunits) + CO2 + Undecaprenyl diphosphate | cytoplasm | - | HP9810_RS03625 | -
undecaprenyl-diphosphatase | H2O + Undecaprenyl diphosphate => H+ + phosphate + Undecaprenyl phosphate | cytoplasm | 3.6.1.27 | - | -
phospho-N-acetylmuramoyl-pentapeptide-transferase (gamma-glutamate) | UDP-N-acetylmuramoyl-L-alanyl-gamma-D-glutamyl-L-lysyl-D-alanyl-D-alanine + Undecaprenyl phosphate => Undecaprenyl-diphospho-N-acetylmuramoyl-L-alanyl-gamma-D-glutamyl-L-lysyl-D-alanyl-D-alanine + UMP | cytoplasm | 2.7.8.13 | HP9810_RS07560 or WP_000967145.1 | -
UDP-N-acetylglucosamine-N-acetylmuramyl-(pentapeptide)pyrophosphoryl-undecaprenol N-acetylglucosamine transferase | Undecaprenyl-diphospho-N-acetylmuramoyl-L-alanyl-gamma-D-glutamyl-L-lysyl-D-alanyl-D-alanine + UDP-N-acetyl-alpha-D-glucosamine(2-) => H+ + Undecaprenyl-diphospho-N-acetylmuramoyl-(N-acetylglucosamine)-L-alanyl-gamma-D-glutamyl-L-lysyl-D-alanyl-D-alanine + UDP | cytoplasm | 2.4.1.227 | HP9810_RS06955 or WP_000666568.1 | -
glutamine synthetase (uaaGgla) | ATP + Ammonium + Undecaprenyl-diphospho-N-acetylmuramoyl-(N-acetylglucosamine)-L-alanyl-gamma-D-glutamyl-L-lysyl-D-alanyl-D-alanine => ADP + H+ + phosphate + Undecaprenyl-diphospho-N-acetylmuramoyl-(N-acetylglucosamine)-L-alanyl-D-isoglutaminyl-L-lysyl-D-alanyl-D-alanine | cytoplasm | 6.3.1.2 | HP9810_RS07645 | -
Undecaprenyl diphosphate synthase | Farnesyl diphosphate + 8 Isopentenyl diphosphate => 8 Diphosphate + Undecaprenyl diphosphate | cytoplasm | 2.5.1.31 | HP9810_RS06180 | -
URFGTT | 2-Octaprenyl-6-methoxy-1,4-benzoquinone + S-Adenosyl-L-methionine => 2-Octaprenyl-3-methyl-6-methoxy-1,4-benzoquinone + S-Adenosyl-L-homocysteine + H+ | cytoplasm | 2.1.1.- | 544405.3.672_13.peg | -